One subsystem of AGORA2 Streptococcus agalactiae MRI Z1 025, a genome-scale metabolic model of Streptococcus agalactiae MRI Z1 025, version 2.01: 475 reactions and 130 genes (part 2 of 3).

- Di-N-Desethylamiodarone (DDEA) [cytosol] -> Di-N-Desethylamiodarone (DDEA) [extracellular space]. beta-glucuronidase reaction product export Di-N-Desethylamiodarone (DDEA), no gene assigned.
- Desmethylastemozole Glucuronide [extracellular space] -> Desmethylastemozole Glucuronide [cytosol]. transport of D-Glucuronate Desmethylastemozole Glucuronide, encoded by 1154867.3.1106_58.peg.
- Desmethylastemizole [cytosol] -> Desmethylastemizole [extracellular space]. beta-glucuronidase reaction product export Desmethylastemizole, no gene assigned.
- ATP [cytosol] + Gemcitabine [extracellular space] + Water [cytosol] -> ADP [cytosol] + Gemcitabine [cytosol] + proton [cytosol] + hydrogenphosphate [cytosol]. Gemcitabine (2,2-difluorodeoxycytidine) Purine nucleoside ABC transporter, encoded by 1154867.3.874_25.peg or 1154867.3.875_24.peg or 1154867.3.876_23.peg or 1154867.3.877_22.peg or 1154867.3.883_23.peg.
- 2,2-Difluorodeoxyuridine [cytosol] -> 2,2-Difluorodeoxyuridine [extracellular space]. 2,2-Difluorodeoxyuridine export, encoded by 1154867.3.874_25.peg or 1154867.3.875_24.peg or 1154867.3.876_23.peg or 1154867.3.877_22.peg or 1154867.3.883_23.peg.
- Digoxin 16-Glucuronide [extracellular space] -> Digoxin 16-Glucuronide [cytosol]. transport of D-Glucuronate Digoxin 16-Glucuronide, encoded by 1154867.3.1106_58.peg.
- Digoxin [cytosol] -> Digoxin [extracellular space]. beta-glucuronidase reaction product export Digoxin, no gene assigned.
- Deleobuvir Glucuronide [extracellular space] -> Deleobuvir Glucuronide [cytosol]. transport of D-Glucuronate Deleobuvir Glucuronide, encoded by 1154867.3.1106_58.peg.
- Deleobuvir [cytosol] -> Deleobuvir [extracellular space]. beta-glucuronidase reaction product export Deleobuvir, no gene assigned.
- 5-O-Desmethyl Donepezil [cytosol] -> 5-O-Desmethyl Donepezil [extracellular space]. beta-glucuronidase reaction product export 5-O-Desmethyl Donepezil, no gene assigned.
- 6-O-Desmethyldonepezil [cytosol] -> 6-O-Desmethyldonepezil [extracellular space]. beta-glucuronidase reaction product export 6-O-Desmethyldonepezil, no gene assigned.
- Donepezil Metabolite M11 [extracellular space] -> Donepezil Metabolite M11 [cytosol]. transport of D-Glucuronate Donepezil Metabolite M11, encoded by 1154867.3.1106_58.peg.
- Donepezil Metabolite M12 [extracellular space] -> Donepezil Metabolite M12 [cytosol]. transport of D-Glucuronate Donepezil Metabolite M12, encoded by 1154867.3.1106_58.peg.
- Donepezil Metabolite M13 [extracellular space] -> Donepezil Metabolite M13 [cytosol]. transport of D-Glucuronate Donepezil Metabolite M13, encoded by 1154867.3.1106_58.peg.
- Donepezil Metabolite M14 [extracellular space] -> Donepezil Metabolite M14 [cytosol]. transport of D-Glucuronate Donepezil Metabolite M14, encoded by 1154867.3.1106_58.peg.
- Donepezil Metabolite M9 [cytosol] -> Donepezil Metabolite M9 [extracellular space]. beta-glucuronidase reaction product export Donepezil Metabolite M9, no gene assigned.
- Etravarine Dihydroxylated Glucuronide [extracellular space] -> Etravarine Dihydroxylated Glucuronide [cytosol]. transport of D-Glucuronate Etravarine Dihydroxylated Glucuronide, encoded by 1154867.3.1106_58.peg.
- Etravarine Dihydroxylated (M4, M5, M6) [cytosol] -> Etravarine Dihydroxylated (M4, M5, M6) [extracellular space]. beta-glucuronidase reaction product export Etravarine Dihydroxylated (M4  M5  M6), no gene assigned.
- Dihydroxyvoriconazole Glucuronide [extracellular space] -> Dihydroxyvoriconazole Glucuronide [cytosol]. transport of D-Glucuronate Dihydroxyvoriconazole Glucuronide, encoded by 1154867.3.1106_58.peg.
- Dihydroxyvoriconazole [cytosol] -> Dihydroxyvoriconazole [extracellular space]. beta-glucuronidase reaction product export Dihydroxyvoriconazole, no gene assigned.
- ATP [cytosol] + 2-deoxy-D-ribose [extracellular space] + Water [cytosol] -> ADP [cytosol] + 2-deoxy-D-ribose [cytosol] + proton [cytosol] + hydrogenphosphate [cytosol]. Deoxyribose transport via ABC system, encoded by SAG0143_RS117360 and SAG0143_RS117365 and SAG0143_RS117355 and SAG0143_RS117350. MetaNetX MNXR53371.
- Dextrorphan O-Glucuronide [extracellular space] -> Dextrorphan O-Glucuronide [cytosol]. transport of D-Glucuronate Dextrorphan O-Glucuronide, encoded by 1154867.3.1106_58.peg.
- Dextrorphan [cytosol] -> Dextrorphan [extracellular space]. beta-glucuronidase reaction product export Dextrorphan, no gene assigned.
- proton [extracellular space] + D-lactate [extracellular space] <-> proton [cytosol] + D-lactate [cytosol]. D-Lactate Transport via Proton Symport, no gene assigned. MetaNetX MNXR97838.
- Efavirenz Glucuronide [extracellular space] -> Efavirenz Glucuronide [cytosol]. transport of D-Glucuronate Efavirenz Glucuronide, encoded by 1154867.3.1106_58.peg.
- Efavirenz [cytosol] -> Efavirenz [extracellular space]. beta-glucuronidase reaction product export Efavirenz, no gene assigned.
- Eltrombopag Glucuronide (M2) [extracellular space] -> Eltrombopag Glucuronide (M2) [cytosol]. transport of D-Glucuronate Eltrombopag Glucuronide (M2), encoded by 1154867.3.1106_58.peg.
- Eltrombopag M3 (Glucuronide Conjugate) [extracellular space] -> Eltrombopag M3 (Glucuronide Conjugate) [cytosol]. transport of D-Glucuronate Eltrombopag M3 (Glucuronide Conjugate), encoded by 1154867.3.1106_58.peg.
- Eltrombopag M4 (Glucuronide Conjugate) [extracellular space] -> Eltrombopag M4 (Glucuronide Conjugate) [cytosol]. transport of D-Glucuronate Eltrombopag M4 (Glucuronide Conjugate), encoded by 1154867.3.1106_58.peg.
- Eltrombopag [cytosol] -> Eltrombopag [extracellular space]. beta-glucuronidase reaction product export Eltrombopag, no gene assigned.
- Estradiol c [cytosol] -> Estradiol c [extracellular space]. beta-glucuronidase reaction product export estradiol, no gene assigned.
- 17beta-estradiol 3-glucosiduronic acid [extracellular space] -> 17beta-estradiol 3-glucosiduronic acid [cytosol]. Transport of estradiol-17-glucuronide, encoded by 1154867.3.1106_58.peg.
- Estriol c [cytosol] -> Estriol c [extracellular space]. beta-glucuronidase reaction product export estriol, no gene assigned.
- Estrone cytosol [cytosol] -> Estrone cytosol [extracellular space]. beta-glucuronidase reaction product export estrone, no gene assigned.
- estrone 3-glucosiduronic acid [extracellular space] -> estrone 3-glucosiduronic acid [cytosol]. Transport of Estrone-3-glucuronide, encoded by 1154867.3.1106_58.peg.
- Ethanol [extracellular space] + proton [extracellular space] <-> Ethanol [cytosol] + proton [cytosol]. ethanol reversible transport via proton symport, no gene assigned.
- Ezetimibe Glucuronide [extracellular space] -> Ezetimibe Glucuronide [cytosol]. transport of D-Glucuronate Ezetimibe Glucuronide, encoded by 1154867.3.1106_58.peg.
- Ezetimibe [cytosol] -> Ezetimibe [extracellular space]. beta-glucuronidase reaction product export Ezetimibe, no gene assigned.
- ATP [cytosol] + Fe2+ [extracellular space] + Water [cytosol] -> ADP [cytosol] + Fe2+ [cytosol] + proton [cytosol] + hydrogenphosphate [cytosol]. iron (II) transport via ABC system, no gene assigned. MetaNetX MNXR2211.
- ATP [cytosol] + Fe3+ [extracellular space] + Water [cytosol] -> ADP [cytosol] + Fe3+ [cytosol] + proton [cytosol] + hydrogenphosphate [cytosol]. iron (III) transport via ABC system (EC 3.6.3.30), no gene assigned. MetaNetX MNXR2227.
- ATP [cytosol] + Ferrichrome [extracellular space] + Water [cytosol] -> ADP [cytosol] + Ferrichrome [cytosol] + proton [cytosol] + hydrogenphosphate [cytosol]. Ferrichrome transport via ABC module, encoded by unknown genes and SAG0143_RS112290) or ((SAG0143_RS118915 or SAG0143_RS112280) and unknown genes. MetaNetX MNXR2233.
- ATP [cytosol] + 2 Citrate [extracellular space] + Fe3+ [extracellular space] + Water [cytosol] -> ADP [cytosol] + 2 Citrate [cytosol] + Fe3+ [cytosol] + proton [cytosol] + hydrogenphosphate [cytosol]. iron (III) dicitrate transport via ABC system, encoded by SAG0143_RS112275. MetaNetX MNXR2236.
- ATP [cytosol] + Folate [cytosol] + Water [cytosol] -> ADP [cytosol] + Folate [extracellular space] + proton [cytosol] + hydrogenphosphate [cytosol]. Folate Transport by ABCa11, encoded by 1154867.3.155_27.peg.
- Formate [extracellular space] <-> Formate [cytosol]. formate transport via diffusion, no gene assigned.
- D-Fructose [extracellular space] + Phosphoenolpyruvate [cytosol] -> D-Fructose 1-phosphate [cytosol] + Pyruvate [cytosol]. D-fructose transport via PEP:Pyr PTS, encoded by (SAG0143_RS119170 or SAG0143_RS112195) and (SAG0143_RS119170 or SAG0143_RS112195) and unknown gene and (SAG0143_RS119170 or SAG0143_RS113605 or SAG0143_RS112195) and SAG0143_RS116585. MetaNetX MNXR82881.
- fluvstatin-glucuronide [extracellular space] -> fluvstatin-glucuronide [cytosol]. transport of D-Glucuronate fluvstatin-glucuronide, encoded by 1154867.3.1106_58.peg.
- des-isopropyl-dihydro-fluvastatin-tetranor-glucuronide [extracellular space] -> des-isopropyl-dihydro-fluvastatin-tetranor-glucuronide [cytosol]. transport of D-Glucuronate des-isopropyl-dihydro-fluvastatin-tetranor-glucuronide, encoded by 1154867.3.1106_58.peg.
- des-isopropyl-dihydro-fluvastatin-tetranor [cytosol] -> des-isopropyl-dihydro-fluvastatin-tetranor [extracellular space]. beta-glucuronidase reaction product export des-isopropyl-dihydro-fluvastatin-tetranor, no gene assigned.
- fluvastatin [cytosol] -> fluvastatin [extracellular space]. beta-glucuronidase reaction product export fluvastatin, no gene assigned.
- galactitol [extracellular space] + Phosphoenolpyruvate [cytosol] -> Galactitol 1-phosphate [cytosol] + Pyruvate [cytosol]. Galactitol transport via PEP:Pyr PTS, encoded by unknown genes and SAG0143_RS113275 and SAG0143_RS116585. MetaNetX MNXR2532.
- ATP [cytosol] + D-Galactose [extracellular space] + Water [cytosol] -> ADP [cytosol] + D-Galactose [cytosol] + proton [cytosol] + hydrogenphosphate [cytosol]. D-galactose transport via ABC system (EC 3.6.3.17), no gene assigned. MetaNetX MNXR50923.
- D-Glucosamine [extracellular space] + Phosphoenolpyruvate [cytosol] -> D-Glucosamine 6-phosphate [cytosol] + Pyruvate [cytosol]. D-glucosamine transport via PEP:Pyr PTS, encoded by SAG0143_RS116585 and unknown gene. MetaNetX MNXR2545.
- ATP [cytosol] + gamma-butyrobetaine [extracellular space] + Water [cytosol] -> ADP [cytosol] + gamma-butyrobetaine [cytosol] + proton [cytosol] + hydrogenphosphate [cytosol]. gbbtn[c] ABC transport, encoded by SAG0143_RS113315 and SAG0143_RS113310 and SAG0143_RS113315. MetaNetX MNXR93926.
- glycolaldehyde [extracellular space] <-> glycolaldehyde [cytosol]. Glycoaldehydye reversible transport, no gene assigned. MetaNetX MNXR2566.
- glucuronide-conjugate of 3-methoxy-acetaminophen [extracellular space] -> glucuronide-conjugate of 3-methoxy-acetaminophen [cytosol]. transport of D-Glucuronate glucuronide-conjugate of 3-methoxy-acetaminophen, encoded by 1154867.3.1106_58.peg.
- D-glucuronate [extracellular space] + proton [extracellular space] <-> D-glucuronate [cytosol] + proton [cytosol]. glucuronate transport in via proton symport, no gene assigned. MetaNetX MNXR2684.
- ATP [cytosol] + D-glucose [extracellular space] + Water [cytosol] -> ADP [cytosol] + D-glucose [cytosol] + proton [cytosol] + hydrogenphosphate [cytosol]. D-glucose transport via ABC system (EC 3.6.3.17), encoded by SAG0143_RS113105. MetaNetX MNXR93922.
- D-glucose [extracellular space] + Phosphoenolpyruvate [cytosol] -> D-Glucose 6-phosphate [cytosol] + Pyruvate [cytosol]. D-glucose transport via PEP:Pyr PTS, encoded by unknown genes and SAG0143_RS116585 and unknown genes or (SAG0143_RS114370 and SAG0143_RS114370). MetaNetX MNXR93928.
- ATP [cytosol] + L-glutamine [extracellular space] + Water [cytosol] -> ADP [cytosol] + L-glutamine [cytosol] + proton [cytosol] + hydrogenphosphate [cytosol]. L-glutamine transport via ABC system (EC 3.6.3.21), encoded by 1154867.3.571_24.peg. MetaNetX MNXR2704.
- Galantamine Glucuronide [extracellular space] -> Galantamine Glucuronide [cytosol]. transport of D-Glucuronate Galantamine Glucuronide, encoded by 1154867.3.1106_58.peg.
- Galantamine [cytosol] -> Galantamine [extracellular space]. beta-glucuronidase reaction product export Galantamine, no gene assigned.
- L-glutamate [extracellular space] + proton [extracellular space] <-> L-glutamate [cytosol] + proton [cytosol]. L-glutamate transport via proton symport, reversible, no gene assigned. MetaNetX MNXR31615.
- ATP [cytosol] + Glycyl-L-asparagine [extracellular space] + Water [cytosol] -> ADP [cytosol] + Glycyl-L-asparagine [cytosol] + proton [cytosol] + hydrogenphosphate [cytosol]. Glycyl-L-asparagine transport via ABC system, encoded by SAG0143_RS117185 or (SAG0143_RS118385 or SAG0143_RS117195) or (SAG0143_RS117190 or SAG0143_RS118390) or (SAG0143_RS117205 or SAG0143_RS112430). MetaNetX MNXR66738.
- ATP [cytosol] + Glycyl-L-aspartate [extracellular space] + Water [cytosol] -> ADP [cytosol] + Glycyl-L-aspartate [cytosol] + proton [cytosol] + hydrogenphosphate [cytosol]. Glycyl-L-aspartate transport via ABC system, encoded by SAG0143_RS117185 or (SAG0143_RS118385 or SAG0143_RS117195) or (SAG0143_RS117190 or SAG0143_RS118390) or (SAG0143_RS112430 or SAG0143_RS117205). MetaNetX MNXR66732.
- ATP [cytosol] + glycine betaine [extracellular space] + Water [cytosol] -> ADP [cytosol] + glycine betaine [cytosol] + proton [cytosol] + hydrogenphosphate [cytosol]. Glycine betaine transport via ABC system, encoded by (SAG0143_RS113310 and SAG0143_RS113315 and SAG0143_RS113315) or SAG0143_RS120405 or SAG0143_RS0110870 or SAG0143_RS113310. MetaNetX MNXR2744.
- glycine betaine [extracellular space] + proton [extracellular space] <-> glycine betaine [cytosol] + proton [cytosol]. Glycine betaine transport via proton symport, reversible, encoded by SAG0143_RS111455. MetaNetX MNXR2745.
- Glycerol 3-phosphate [extracellular space] + proton [extracellular space] <-> Glycerol 3-phosphate [cytosol] + proton [cytosol]. glycerol-3-phosphate transport in via proton symport, encoded by SAG0143_RS118715. MetaNetX MNXR27795.
- ATP [cytosol] + Gly-Cys [extracellular space] + Water [cytosol] -> ADP [cytosol] + Gly-Cys [cytosol] + proton [cytosol] + hydrogenphosphate [cytosol]. Gly-Cys ABC transporter, encoded by SAG0143_RS117185 or (SAG0143_RS118385 or SAG0143_RS117195) or (SAG0143_RS117190 or SAG0143_RS118390) or (SAG0143_RS112430 or SAG0143_RS117205). MetaNetX MNXR29608.
- Glycerol [cytosol] <-> Glycerol [extracellular space]. Glycerol Transport via Channel, encoded by SAG0143_RS115190 or SAG0143_RS117790. MetaNetX MNXR100343.
- ATP [cytosol] + Glycyl-L-glutamine [extracellular space] + Water [cytosol] -> ADP [cytosol] + Glycyl-L-glutamine [cytosol] + proton [cytosol] + hydrogenphosphate [cytosol]. Glycyl-L-glutamine transport via ABC system, encoded by SAG0143_RS117185 or (SAG0143_RS117195 or SAG0143_RS118385) or (SAG0143_RS117190 or SAG0143_RS118390) or (SAG0143_RS112430 or SAG0143_RS117205). MetaNetX MNXR66739.
- ATP [cytosol] + Glycyl-L-glutamate [extracellular space] + Water [cytosol] -> ADP [cytosol] + Glycyl-L-glutamate [cytosol] + proton [cytosol] + hydrogenphosphate [cytosol]. Glycyl-L-glutamate transport via ABC system, encoded by SAG0143_RS117185 or (SAG0143_RS117195 or SAG0143_RS118385) or (SAG0143_RS117190 or SAG0143_RS118390) or (SAG0143_RS112430 or SAG0143_RS117205). MetaNetX MNXR66729.
- Glycylleucine [extracellular space] + proton [extracellular space] -> Glycylleucine [cytosol] + proton [cytosol]. Transport of Glycylleucine by the Apical Pept1 Amino Acid Transporters, encoded by SAG0143_RS117185 or (SAG0143_RS118385 or SAG0143_RS117195) or (SAG0143_RS118390 or SAG0143_RS117190) or (SAG0143_RS117205 or SAG0143_RS112430). MetaNetX MNXR100350.
- ATP [cytosol] + Glycyl-L-methionine [extracellular space] + Water [cytosol] -> ADP [cytosol] + Glycyl-L-methionine [cytosol] + proton [cytosol] + hydrogenphosphate [cytosol]. Glycyl-L-methionine transport via ABC system, encoded by SAG0143_RS117185 or (SAG0143_RS118385 or SAG0143_RS117195) or (SAG0143_RS117190 or SAG0143_RS118390) or (SAG0143_RS112430 or SAG0143_RS117205). MetaNetX MNXR66730.
- ATP [cytosol] + Glycylphenylalanine [extracellular space] + Water [cytosol] -> ADP [cytosol] + Glycylphenylalanine [cytosol] + proton [cytosol] + hydrogenphosphate [cytosol]. Glycyl-L-phenylalanine transport via ABC system, encoded by SAG0143_RS117185 or (SAG0143_RS117195 or SAG0143_RS118385) or (SAG0143_RS118390 or SAG0143_RS117190) or (SAG0143_RS117205 or SAG0143_RS112430). MetaNetX MNXR29610.
- ATP [cytosol] + Glycylproline [extracellular space] + Water [cytosol] -> ADP [cytosol] + Glycylproline [cytosol] + proton [cytosol] + hydrogenphosphate [cytosol]. Glycyl-L-proline transport via ABC system, encoded by SAG0143_RS117185 or (SAG0143_RS118385 or SAG0143_RS117195) or (SAG0143_RS117190 or SAG0143_RS118390) or (SAG0143_RS112430 or SAG0143_RS117205). MetaNetX MNXR27780.
- ATP [cytosol] + Glycyl-L-tyrosine [extracellular space] + Water [cytosol] -> ADP [cytosol] + Glycyl-L-tyrosine [cytosol] + proton [cytosol] + hydrogenphosphate [cytosol]. Glycyl-L-tyrosine transport via ABC system, encoded by SAG0143_RS117185 or (SAG0143_RS118385 or SAG0143_RS117195) or (SAG0143_RS118390 or SAG0143_RS117190) or (SAG0143_RS112430 or SAG0143_RS117205). MetaNetX MNXR29611.
- Gemfibrozil 1-O-Beta-Glucuronide [extracellular space] -> Gemfibrozil 1-O-Beta-Glucuronide [cytosol]. transport of D-Glucuronate Gemfibrozil 1-O-Beta-Glucuronide, encoded by 1154867.3.1106_58.peg.
- M3 Glucuronide [extracellular space] -> M3 Glucuronide [cytosol]. transport of D-Glucuronate M3 Glucuronide, encoded by 1154867.3.1106_58.peg.
- Gemfibrozil M3 (Benzoic Acid Metabolite) [cytosol] -> Gemfibrozil M3 (Benzoic Acid Metabolite) [extracellular space]. beta-glucuronidase reaction product export Gemfibrozil M3 (Benzoic Acid Metabolite), no gene assigned.
- M2 Glucuronide [extracellular space] -> M2 Glucuronide [cytosol]. transport of D-Glucuronate M2 Glucuronide, encoded by 1154867.3.1106_58.peg.
- Gemfibrozil M2 (Benzyl Alcohol Metabolite) [cytosol] -> Gemfibrozil M2 (Benzyl Alcohol Metabolite) [extracellular space]. beta-glucuronidase reaction product export Gemfibrozil M2 (Benzyl Alcohol Metabolite), no gene assigned.
- M1 Glucuronide [extracellular space] -> M1 Glucuronide [cytosol]. transport of D-Glucuronate M1 Glucuronide, encoded by 1154867.3.1106_58.peg.
- Gemfibrozil M1 (4-Ring Hydroxylated Metabolite) [cytosol] -> Gemfibrozil M1 (4-Ring Hydroxylated Metabolite) [extracellular space]. beta-glucuronidase reaction product export Gemfibrozil M1 (4-Ring Hydroxylated Metabolite), no gene assigned.
- Gemfibrozil [cytosol] -> Gemfibrozil [extracellular space]. beta-glucuronidase reaction product export Gemfibrozil, no gene assigned.
- glucuronide-thiomethyl-acetaminophen conjugate [extracellular space] -> glucuronide-thiomethyl-acetaminophen conjugate [cytosol]. transport of D-Glucuronate glucuronide-thiomethyl-acetaminophen conjugate, encoded by 1154867.3.1106_58.peg.
- Water [extracellular space] <-> Water [cytosol]. H2O Transport via Diffusion, no gene assigned. MetaNetX MNXR98641.
- ATP [cytosol] + Water [cytosol] + Protoheme [extracellular space] -> ADP [cytosol] + proton [cytosol] + Protoheme [cytosol] + hydrogenphosphate [cytosol]. Heme transport via ABC system (EC 3.6.3.41), no gene assigned. MetaNetX MNXR76153.
- L-histidine [cytosol] <-> L-histidine [extracellular space]. Transport of L-Histidine by Y+ Transporter, encoded by 1154867.3.584_16.peg.
- 4-Amino-5-hydroxymethyl-2-methylpyrimidine [extracellular space] + ATP [cytosol] + Water [cytosol] -> 4-Amino-5-hydroxymethyl-2-methylpyrimidine [cytosol] + ADP [cytosol] + proton [cytosol] + hydrogenphosphate [cytosol]. Hydroxymethylpyrimidine transport via ABC, encoded by 1154867.3.807.peg.
- Hesperetin 3,7-Diglucuronide [extracellular space] -> Hesperetin 3,7-Diglucuronide [cytosol]. transport of D-Glucuronate Hesperetin 3 7-Diglucuronide, encoded by 1154867.3.1106_58.peg.
- Hesperetin 3-O-Glucuronide 7-Sulfate [extracellular space] -> Hesperetin 3-O-Glucuronide 7-Sulfate [cytosol]. transport of D-Glucuronate Hesperetin 3-O-Glucuronide 7-Sulfate, encoded by 1154867.3.1106_58.peg.
- Hesperetin 3-O-Sulfate [cytosol] -> Hesperetin 3-O-Sulfate [extracellular space]. beta-glucuronidase reaction product export Hesperetin 3-O-Sulfate, no gene assigned.
- Hesperetin 7-O-Glucuronide 3-Sulfate [extracellular space] -> Hesperetin 7-O-Glucuronide 3-Sulfate [cytosol]. transport of D-Glucuronate Hesperetin 7-O-Glucuronide 3-Sulfate, encoded by 1154867.3.1106_58.peg.
- Hesperetin 7-O-Sulfate [cytosol] -> Hesperetin 7-O-Sulfate [extracellular space]. beta-glucuronidase reaction product export Hesperetin 7-O-Sulfate, no gene assigned.
- Hesperetin [cytosol] -> Hesperetin [extracellular space]. beta-glucuronidase reaction product export Hesperetin, no gene assigned.
- ibuprofen acyl glucuronide [extracellular space] -> ibuprofen acyl glucuronide [cytosol]. transport of D-Glucuronate ibuprofen acyl glucuronide, encoded by 1154867.3.1106_58.peg.
- ibuprofen-S [cytosol] -> ibuprofen-S [extracellular space]. beta-glucuronidase reaction product export ibuprofen-S, no gene assigned.
- ATP [cytosol] + Water [cytosol] + L-isoleucine [extracellular space] -> ADP [cytosol] + proton [cytosol] + L-isoleucine [cytosol] + hydrogenphosphate [cytosol]. L-isoleucine transport via ABC system, encoded by 1154867.3.665.peg or 1154867.3.666_25.peg or 1154867.3.667_26.peg or 1154867.3.668_23.peg or 1154867.3.669_22.peg. MetaNetX MNXR3094.
- L-isoleucine [extracellular space] <-> L-isoleucine [cytosol]. Transport of L-Isoleucine  via Diffusion, encoded by 1154867.3.1225_29.peg. MetaNetX MNXR100824.
- proton [extracellular space] + L-isoleucine [extracellular space] -> proton [cytosol] + L-isoleucine [cytosol]. L isoleucine transport in via proton symport, encoded by SAG0143_RS117860 or SAG0143_RS118225.
- L-isoleucine [extracellular space] + Sodium [extracellular space] -> L-isoleucine [cytosol] + Sodium [cytosol]. Transport of L-Isoleucine  via Sodium Symport, encoded by 1154867.3.647_27.peg or 1154867.3.720_27.peg. MetaNetX MNXR100823.
- Indomethacin Glucuronide [extracellular space] -> Indomethacin Glucuronide [cytosol]. transport of D-Glucuronate Indomethacin Glucuronide, encoded by 1154867.3.1106_58.peg.
- Indomethacin [cytosol] -> Indomethacin [extracellular space]. beta-glucuronidase reaction product export Indomethacin, no gene assigned.
- Indanyl Glucuronide M1 [extracellular space] -> Indanyl Glucuronide M1 [cytosol]. transport of D-Glucuronate Indanyl Glucuronide M1, encoded by 1154867.3.1106_58.peg.
- Indinavir [cytosol] -> Indinavir [extracellular space]. beta-glucuronidase reaction product export Indinavir, no gene assigned.
- Isosorbide 5-Mononitrate 2-Beta-D-Glucuronide [extracellular space] -> Isosorbide 5-Mononitrate 2-Beta-D-Glucuronide [cytosol]. transport of D-Glucuronate Isosorbide 5-Mononitrate 2-Beta-D-Glucuronide, encoded by 1154867.3.1106_58.peg.
- Isosorbide 5-Mononitrate [cytosol] -> Isosorbide 5-Mononitrate [extracellular space]. beta-glucuronidase reaction product export Isosorbide 5-Mononitrate, no gene assigned.
- Ketoprofen Glucuronide [extracellular space] -> Ketoprofen Glucuronide [cytosol]. transport of D-Glucuronate Ketoprofen Glucuronide, encoded by 1154867.3.1106_58.peg.
- Ketoprofen (2-(3-Benzoylphenyl)Propionic Acid) [cytosol] -> Ketoprofen (2-(3-Benzoylphenyl)Propionic Acid) [extracellular space]. beta-glucuronidase reaction product export Ketoprofen (2-(3-Benzoylphenyl)Propionic Acid), no gene assigned.
- Lactose [extracellular space] + Phosphoenolpyruvate [cytosol] -> Lactose 6-phosphate [cytosol] + Pyruvate [cytosol]. Lactose transport via PEP:Pyr PTS (EC 2.8.3.1), encoded by SAG0143_RS112235 or SAG0143_RS112230 or SAG0143_RS112235. MetaNetX MNXR3198.
- ATP [cytosol] + Water [cytosol] + L-leucine [extracellular space] -> ADP [cytosol] + proton [cytosol] + L-leucine [cytosol] + hydrogenphosphate [cytosol]. L-leucine transport via ABC system, encoded by 1154867.3.665.peg or 1154867.3.666_25.peg or 1154867.3.667_26.peg or 1154867.3.668_23.peg or 1154867.3.669_22.peg. MetaNetX MNXR3222.
- proton [extracellular space] + L-leucine [extracellular space] <-> proton [cytosol] + L-leucine [cytosol]. L-leucine reversible transport via proton symport, encoded by SAG0143_RS117860 or SAG0143_RS118225. MetaNetX MNXR3223.
- L-leucine [extracellular space] + Sodium [extracellular space] -> L-leucine [cytosol] + Sodium [cytosol]. Transport of L-Leucine via Sodium Symport, encoded by 1154867.3.647_27.peg or 1154867.3.720_27.peg. MetaNetX MNXR101056.
- Losartan-E3174/ losartan-M6 [cytosol] -> Losartan-E3174/ losartan-M6 [extracellular space]. beta-glucuronidase reaction product export Losartan-E3174/ losartan-M6, no gene assigned.
- Losartan-N1-glucuronide [extracellular space] -> Losartan-N1-glucuronide [cytosol]. transport of D-Glucuronate Losartan-N1-glucuronide, encoded by 1154867.3.1106_58.peg.
- Losartan-M4 (glucuronide derivative) [extracellular space] -> Losartan-M4 (glucuronide derivative) [cytosol]. transport of D-Glucuronate Losartan-M4 (glucuronide derivative), encoded by 1154867.3.1106_58.peg.
- Losartan-N2-glucuronide / Losartan-M7 [extracellular space] -> Losartan-N2-glucuronide / Losartan-M7 [cytosol]. transport of D-Glucuronate Losartan-N2-glucuronide / Losartan-M7, encoded by 1154867.3.1106_58.peg.
- Losartan [cytosol] -> Losartan [extracellular space]. beta-glucuronidase reaction product export Losartan, no gene assigned.
- proton [extracellular space] + L-lysine [extracellular space] <-> proton [cytosol] + L-lysine [cytosol]. L-lysine reversible transport via proton symport, encoded by 1154867.3.839_25.peg. MetaNetX MNXR3355.
- proton [extracellular space] + L-lactate [extracellular space] <-> proton [cytosol] + L-lactate [cytosol]. L-Lactate Reversible Transport via Proton Symport, no gene assigned. MetaNetX MNXR101277.
- ATP [cytosol] + Water [cytosol] + Maltohexaose [extracellular space] -> ADP [cytosol] + proton [cytosol] + Maltohexaose [cytosol] + hydrogenphosphate [cytosol]. maltohexaose transport via ABC system, encoded by SAG0143_RS118690 or SAG0143_RS118685 or SAG0143_RS118695. MetaNetX MNXR55687.
- ATP [cytosol] + Water [cytosol] + maltotriose [extracellular space] -> ADP [cytosol] + proton [cytosol] + maltotriose [cytosol] + hydrogenphosphate [cytosol]. Maltotriose transport via ABC system (EC 3.6.3), encoded by SAG0143_RS118695 and SAG0143_RS118685 and unknown gene and SAG0143_RS118690. MetaNetX MNXR55689.
- ATP [cytosol] + Water [cytosol] + Maltose [extracellular space] -> ADP [cytosol] + proton [cytosol] + Maltose [cytosol] + hydrogenphosphate [cytosol]. maltose transport via ABC system (EC 3.6.3.19), encoded by SAG0143_RS113105 or (SAG0143_RS118690 and SAG0143_RS118695 and SAG0143_RS118685). MetaNetX MNXR3403.
- Maltose [extracellular space] + Phosphoenolpyruvate [cytosol] -> Maltose 6-phosphate [cytosol] + Pyruvate [cytosol]. maltose transport via PEP:Pyr PTS, encoded by SAG0143_RS114370 and SAG0143_RS114370 and SAG0143_RS116585 and unknown gene. MetaNetX MNXR3404.
- D-Mannose [extracellular space] + Phosphoenolpyruvate [cytosol] -> D-Mannose 6-phosphate [cytosol] + Pyruvate [cytosol]. D-mannose transport via PEP:Pyr PTS, encoded by (SAG0143_RS119995 or SAG0143_RS114315) or (unknown gene and SAG0143_RS119985 and SAG0143_RS116585 and SAG0143_RS119985 and SAG0143_RS119990). MetaNetX MNXR3429.
- Midazolam-Glucuronide [extracellular space] -> Midazolam-Glucuronide [cytosol]. transport of D-Glucuronate Midazolam-glucuronide, encoded by 1154867.3.1106_58.peg.
- Midazolam Glucuronide [extracellular space] -> Midazolam Glucuronide [cytosol]. transport of D-Glucuronate Midazolam Glucuronide, encoded by 1154867.3.1106_58.peg.
- Midazolam [cytosol] -> Midazolam [extracellular space]. beta-glucuronidase reaction product export Midazolam, no gene assigned.
- ATP [cytosol] + Water [cytosol] + L-methionyl-L-alanine [extracellular space] -> ADP [cytosol] + proton [cytosol] + L-methionyl-L-alanine [cytosol] + hydrogenphosphate [cytosol]. L-methionyl-L-alanine transport via ABC system, encoded by SAG0143_RS117185 or (SAG0143_RS117195 or SAG0143_RS118385) or (SAG0143_RS118390 or SAG0143_RS117190) or (SAG0143_RS112430 or SAG0143_RS117205). MetaNetX MNXR79907.
- ATP [cytosol] + Water [cytosol] + D-Methionine [extracellular space] -> ADP [cytosol] + proton [cytosol] + D-Methionine [cytosol] + hydrogenphosphate [cytosol]. D-methionine transport via ABC system, encoded by (SAG0143_RS117835 or SAG0143_RS112465 or SAG0143_RS116360) and unknown gene and (SAG0143_RS116355 or SAG0143_RS117850). MetaNetX MNXR3489.
- ATP [cytosol] + Water [cytosol] + L-Methionine Sulfoxide [extracellular space] -> ADP [cytosol] + proton [cytosol] + L-Methionine Sulfoxide [cytosol] + hydrogenphosphate [cytosol]. L-methionine S-oxide transport via ABC system, encoded by (SAG0143_RS116355 or SAG0143_RS117850) and (SAG0143_RS116360 or SAG0143_RS112465 or SAG0143_RS117835) and unknown gene. MetaNetX MNXR3496.
- ATP [cytosol] + Water [cytosol] + L-methionine-R-sulfoxide [extracellular space] -> ADP [cytosol] + proton [cytosol] + L-methionine-R-sulfoxide [cytosol] + hydrogenphosphate [cytosol]. L-methionine R-oxide transport via ABC system, encoded by unknown gene and (SAG0143_RS112465 or SAG0143_RS117835 or SAG0143_RS116360) and (SAG0143_RS117850 or SAG0143_RS116355). MetaNetX MNXR27805.
- ATP [cytosol] + Water [cytosol] + L-methionine [extracellular space] -> ADP [cytosol] + proton [cytosol] + L-methionine [cytosol] + hydrogenphosphate [cytosol]. L-methionine transport via ABC system, encoded by 1154867.3.1261_23.peg or 1154867.3.1279_23.peg or 1154867.3.716_28.peg or 1154867.3.717_27.peg or 1154867.3.718_26.peg or 1154867.3.723_23.peg. MetaNetX MNXR3503.
- Misonidazole Glucuronide [extracellular space] -> Misonidazole Glucuronide [cytosol]. transport of D-Glucuronate Misonidazole Glucuronide, encoded by 1154867.3.1106_58.peg.
- Misonidazole [cytosol] -> Misonidazole [extracellular space]. beta-glucuronidase reaction product export Misonidazole, no gene assigned.
- Menaquinone 7 [extracellular space] -> Menaquinone 7 [cytosol]. Menaquinone secretion (menaquinone 7), no gene assigned. MetaNetX MNXR80882.
- D-Mannitol [extracellular space] + Phosphoenolpyruvate [cytosol] -> D-Mannitol 1-phosphate [cytosol] + Pyruvate [cytosol]. mannitol transport via PEP:Pyr PTS, encoded by SAG0143_RS116585 and unknown genes. MetaNetX MNXR38088.
- ATP [cytosol] + Water [cytosol] + Mn2+ [extracellular space] -> ADP [cytosol] + proton [cytosol] + Mn2+ [cytosol] + hydrogenphosphate [cytosol]. manganese transport via ABC system (EC 3.6.3.35), encoded by SAG0143_RS118325 and unknown gene and SAG0143_RS118330 and SAG0143_RS118320. MetaNetX MNXR19986.
- proton [extracellular space] + Mn2+ [extracellular space] -> proton [cytosol] + Mn2+ [cytosol]. manganese transport in via proton symport, encoded by SAG0143_RS116210. MetaNetX MNXR69476.
- Morphine 3-Glucuronide [extracellular space] -> Morphine 3-Glucuronide [cytosol]. transport of D-Glucuronate Morphine 3-Glucuronide, encoded by 1154867.3.1106_58.peg.
- Morphine 6-Glucuronide [extracellular space] -> Morphine 6-Glucuronide [cytosol]. transport of D-Glucuronate Morphine 6-Glucuronide, encoded by 1154867.3.1106_58.peg.
- Morphine [cytosol] -> Morphine [extracellular space]. beta-glucuronidase reaction product export Morphine, no gene assigned.
- Metronidazole Beta-D-Glucuronide [extracellular space] -> Metronidazole Beta-D-Glucuronide [cytosol]. transport of D-Glucuronate Metronidazole Beta-D-Glucuronide, encoded by 1154867.3.1106_58.peg.
- Metronidazole [cytosol] -> Metronidazole [extracellular space]. beta-glucuronidase reaction product export Metronidazole, no gene assigned.
- ATP [cytosol] + Water [cytosol] + Nicotinate [extracellular space] -> ADP [cytosol] + proton [cytosol] + Nicotinate [cytosol] + hydrogenphosphate [cytosol]. Nicotinic acid transport in via ABC transporter, encoded by 1154867.3.688.peg.
- proton [extracellular space] + Sodium [cytosol] <-> proton [cytosol] + Sodium [extracellular space]. Sodium Proton Antiporter (H:Na Is 1:1), encoded by (SAG0143_RS120885 or SAG0143_RS117125) or (unknown gene and (SAG0143_RS120885 or SAG0143_RS117125)). MetaNetX MNXR101803.
- Ammonium [extracellular space] <-> Ammonium [cytosol]. Transport of Ammonium ion (EC 3.2.1.18), no gene assigned. MetaNetX MNXR82602.
- Nisoldipine (M5) Glucuronide [extracellular space] -> Nisoldipine (M5) Glucuronide [cytosol]. transport of D-Glucuronate Nisoldipine (M5) Glucuronide, encoded by 1154867.3.1106_58.peg.

Subsystem: Transport, extracellular